One subsystem of AGORA2 Staphylococcus aureus M0177, a genome-scale metabolic model of Staphylococcus aureus M0177, version 2.01: 5 reactions and 3 genes.

- H2O + Sucrose 6-phosphate => D-Fructose + D-Glucose 6-phosphate in the cytosol. beta-fructofuranosidase (EC 3.2.1.26), no gene assigned.
- H2O + Maltose => 2 D-glucose in the cytosol. Alpha-Glucosidase (EC 3.2.1.20), encoded by UG9_RS09100.
- H2O + Maltose 6-phosphate => D-Glucose 6-phosphate + D-glucose in the cytosol. maltose-6-phosphate hydrolase (EC 3.2.1.122), no gene assigned.
- Acetyl-CoA + Maltose <=> Acetyl-maltose + CoA in the cytosol. maltose O-acetyltransferase (EC 2.3.1.79), encoded by UG9_RS14400.
- H2O + alpha,alpha-Trehalose 6-phosphate => D-Glucose 6-phosphate + D-glucose in the cytosol. trehalose-6-phosphate hydrolase (EC 3.2.1.93), encoded by UG9_RS17300.

Subsystem: Starch and sucrose metabolism